One subsystem of Path2Models BMID000000141371, a genome-scale metabolic model of Nitrosococcus watsoni (strain C-113): 10 reactions and 12 genes.
The model assigns no subsystems; reactions are grouped by the KEGG pathway of their KEGG reaction, so a group may be only a fragment of its pathway. Arrows are two-way because the pipeline did not curate directions.

1. Phenylacetate:CoA ligase, EC 6.2.1.-, 6.2.1.30
   diphosphate(3-) + AMP + phenylacetyl-CoA(4-) ⇌ CoA + ATP + phenylacetate  (intracellular)
   Genes: Nwat_1768

2. L-Phenylalanine:2-oxoglutarate aminotransferase, EC 2.6.1.1, 2.6.1.24, 2.6.1.42, 2.6.1.5, 2.6.1.57, 2.6.1.58, 2.6.1.60, 2.6.1.7, 2.6.1.9
   2-oxoglutarate + L-phenylalanine ⇌ keto-phenylpyruvate + L-glutamate  (intracellular)
   Genes: Nwat_0175 or Nwat_0311 or Nwat_1881

3. D-Phenylalanine:2-oxoglutarate aminotransferase, EC 2.6.1.21
   2-oxoglutarate + D-phenylalanine zwitterion ⇌ keto-phenylpyruvate + D-glutamate  (intracellular)
   Genes: Nwat_0486

4. L-phenylalanine:NAD+ oxidoreductase (deaminating), EC 1.4.1.20, 1.4.1.9
   H2O + NAD(+) + L-phenylalanine ⇌ H(+) + NADH(2-) + NH4(+) + keto-phenylpyruvate  (intracellular)
   Genes: Nwat_0175 or Nwat_0311 or Nwat_1881

5. (S)-3-hydroxyacyl-CoA:NAD+ oxidoreductase, EC 1.1.1.157, 1.1.1.35
   H(+) + NADH(2-) + 3-oxoadipyl-CoA(5-) ⇌ 3-hydroxyadipyl-CoA + NAD(+)  (intracellular)
   Genes: Nwat_1383 or Nwat_2284 or MetaCyc_GHXU_1409_MONOMER or MetaCyc_GHXU_2331_MONOMER

6. (3S)-3-hydroxyacyl-CoA hydro-lyase, EC 4.2.1.17
   H2O + 2,3-didehydroadipoyl-CoA ⇌ 3-hydroxyadipyl-CoA  (intracellular)
   Genes: Nwat_1383 or Nwat_2284

7. acetaldehyde:NAD+ oxidoreductase (CoA-acetylating), EC 1.2.1.10
   H(+) + NADH(2-) + acetyl-CoA(4-) ⇌ CoA + acetaldehyde + NAD(+)  (intracellular)
   Genes: MetaCyc_GHXU_1474_MONOMER or MetaCyc_GHXU_2770_MONOMER

8. L-Phenylalanine:oxygen oxidoreductase (deaminating), EC 1.4.3.2
   H2O + dioxygen + L-phenylalanine ⇌ NH4(+) + keto-phenylpyruvate + hydrogen peroxide  (intracellular)
   Genes: Nwat_0175 or Nwat_0311 or Nwat_1881

9. L-phenylalanine:pyruvate aminotransferase, EC 2.6.1.58
   pyruvate + L-phenylalanine ⇌ keto-phenylpyruvate + L-alanine zwitterion  (intracellular)
   Genes: Nwat_0175 or Nwat_0311 or Nwat_1881

10. Succinyl-CoA:acetyl-CoA C-acyltransferase, EC 2.3.1.-, 2.3.1.16, 2.3.1.174
   CoA + 3-oxoadipyl-CoA(5-) ⇌ acetyl-CoA(4-) + succinyl-CoA(5-)  (intracellular)
   Genes: Nwat_1382

Genes: Nwat_1768, Nwat_0175, Nwat_0311, Nwat_1881, Nwat_0486, Nwat_1382, Nwat_1383, Nwat_2284, MetaCyc_GHXU_1409_MONOMER, MetaCyc_GHXU_2331_MONOMER, MetaCyc_GHXU_1474_MONOMER, MetaCyc_GHXU_2770_MONOMER

Subsystem: Phenylalanine metabolism